AGORA 1.03 Roseburia inulinivorans DSM 16841: Fatty acid oxidation
Organism: Roseburia inulinivorans DSM 16841
8 reactions and 4 genes.

reaction | equation | compartment | EC | gene rule | PMID
acetyl-CoA C-acyltransferase (butanoyl-CoA) (r) | Acetyl-CoA + Butanoyl-CoA ⇌ 3-Oxohexanoyl-CoA + Coenzyme A | cytosol | 2.3.1.16, 2.3.1.9 | 622312.4.peg.3631 or 622312.4.peg.3631 | -
acetyl-CoA C-acyltransferase (hexanoyl-CoA) (r) | Acetyl-CoA + Hexanoyl-CoA (n-C6:0CoA) ⇌ 3-Oxooctanoyl-CoA + Coenzyme A | cytosol | 2.3.1.9 | 622312.4.peg.3631 | -
acetyl-CoA C-acyltransferase (octanoyl-CoA) (r) | Acetyl-CoA + Octanoyl-CoA (n-C8:0CoA) ⇌ 3-Oxodecanoyl-CoA + Coenzyme A | cytosol | 2.3.1.16, 2.3.1.9 | 622312.4.peg.3631 | -
acetyl-CoA C-acyltransferase (decanoyl-CoA) (r) | Acetyl-CoA + Decanoyl-CoA (n-C10:0CoA) ⇌ 3-Oxododecanoyl-CoA + Coenzyme A | cytosol | 2.3.1.9 | 622312.4.peg.3631 | -
acetyl-CoA C-acyltransferase (dodecanoyl-CoA) (r) | Acetyl-CoA + Dodecanoyl-CoA (n-C12:0CoA) ⇌ 3-Oxotetradecanoyl-CoA + Coenzyme A | cytosol | 2.3.1.16, 2.3.1.9 | 622312.4.peg.3631 | -
acetyl-CoA C-acyltransferase (tetradecanoyl-CoA) (r) | Acetyl-CoA + Tetradecanoyl-CoA (n-C14:0CoA) ⇌ 3-oxopalmitoyl-CoA(4-) + Coenzyme A | cytosol | 2.3.1.155, 2.3.1.16, 2.3.1.9 | 622312.4.peg.3631 | -
Acetyl Coenzyme A Acp Transacylase | acyl carrier protein + Acetyl-CoA ⇌ Acetyl-ACP + Coenzyme A | cytosol | 2.3.1.-, 2.3.1.179, 2.3.1.180 | 622312.4.peg.730 and 622312.4.peg.733 | -
Malonyl Coenzyme A-Acp Transacylase | acyl carrier protein + Malonyl-CoA ⇌ Coenzyme A + Malonyl-[acyl-carrier protein] | cytosol | 2.3.1.-, 2.3.1.0, 2.3.1.39 | 622312.4.peg.735 | -

Genes: 622312.4.peg.3631, 622312.4.peg.730, 622312.4.peg.733, 622312.4.peg.735